# Cardiolipin Biosynthesis CL(i-12:0/14:0/i-15:0/i-24:0) (SMP0231169)

Organism: Homo sapiens
Category: Metabolite Pathway / Metabolic

## Description
Cardiolipin (CL) is an important component of the inner mitochondrial membrane where it constitutes about 20% of the total lipid composition. It is essential for the optimal function of numerous enzymes that are involved in mitochondrial energy metabolism (Wikipedia). Cardiolipin biosynthesis occurs mainly in the mitochondria, but there also exists an alternative synthesis route for CDP-diacylglycerol that takes place in the endoplasmic reticulum. This second route may supplement this pathway. All membrane-localized enzymes are coloured dark green in the image. First, dihydroxyacetone phosphate (or glycerone phosphate) from glycolysis is used by the cytosolic enzyme glycerol-3-phosphate dehydrogenase [NAD(+)] to synthesize sn-glycerol 3-phosphate. Second, the mitochondrial outer membrane enzyme glycerol-3-phosphate acyltransferase esterifies an acyl-group to the sn-1 position of sn-glycerol 3-phosphate to form 1-acyl-sn-glycerol 3-phosphate (lysophosphatidic acid or LPA). Third, the enzyme 1-acyl-sn-glycerol-3-phosphate acyltransferase converts LPA into phosphatidic acid (PA or 1,2-diacyl-sn-glycerol 3-phosphate) by esterifying an acyl-group to the sn-2 position of the glycerol backbone. PA is then transferred to the inner mitochondrial membrane to continue cardiolipin synthesis. Fourth, magnesium-dependent phosphatidate cytidylyltransferase catalyzes the conversion of PA into CDP-diacylglycerol. Fifth, CDP-diacylglycerol--glycerol-3-phosphate 3-phosphatidyltransferase synthesizes phosphatidylglycerophosphate (PGP). Sixth, phosphatidylglycerophosphatase and protein-tyrosine phosphatase dephosphorylates PGP to form phosphatidylglycerol (PG). Last, cardiolipin synthase catalyzes the synthesis of cardiolipin by transferring a phosphatidyl group from a second CDP-diacylglycerol to PG. It requires a divalent metal cation cofactor.

## References
PMID 16678169, PMID 21173190, PMID 22409430, PMID 16460752, PMID 24549054, PMID 7772607, PMID 14702039, PMID 17974005